L-phenylalanine biosynthesis I in an organism or community that the file does not name
Subsystem of output_orthofinder_from_IAI1 (PaulineGHG/aucomana), a genome-scale metabolic model of an organism or community that the file does not name. It holds 3 reactions and 4 genes.

1. fused chorismate mutase P; prephenate dehydratase
   chorismate <=> prephenate  (cytosol)
   Genes: (SF2659) or (SF2660)

2. fused chorismate mutase P; prephenate dehydratase
   H+ + prephenate <=> 3-phenyl-2-oxopropanoate + H2O + CO2  (cytosol)
   Genes: SF2659

3. tyrosine aminotransferase, tyrosine-repressible, PLP-dependent
   L-phenylalanine + 2-oxoglutarate <=> 3-phenyl-2-oxopropanoate + L-glutamate  (cytosol)
   Genes: (SF4151) or (SF0925)

Genes: SF2659, SF2660, SF4151, SF0925